p-HBAD biosynthesis in Mycobacterium tuberculosis H37Rv
Subsystem of sMtb2.0 (guisantagui/thesisRepo), a genome-scale metabolic model of Mycobacterium tuberculosis H37Rv. It holds 4 reactions and 4 genes.

1. PHBADA, EC 2.4.1.-
   dTDP-6-deoxy-L-mannose + 4-Hydroxybenzoate => dTDP + Rhamnose-benzoic acid  (cytoplasm)
   Genes: Rv2962c

2. PHBADB, EC 2.4.1.-
   Rhamnose-benzoic acid + S-Adenosyl-L-methionine => p-hydroxybenzoic acid derivative I + S-Adenosyl-L-homocysteine  (cytoplasm)
   Genes: Rv2959c

3. PHBADC, EC 2.4.1.-
   dTDP-6-deoxy-L-mannose + GDP-L-fucose + p-hydroxybenzoic acid derivative I => dTDP + GDP + Glycosylated p-HBAD I  (cytoplasm)
   Genes: Rv2957 and Rv2958c

4. PHBADD
   Glycosylated p-HBAD I + 3 S-Adenosyl-L-methionine => p-hydroxybenzoic acid derivative II + 3 S-Adenosyl-L-homocysteine  (cytoplasm)

Genes: Rv2959c, Rv2957, Rv2958c, Rv2962c